# Cardiolipin Biosynthesis CL(20:5(5Z,8Z,11Z,14Z,17Z)/16:0/14:0/20:4(5Z,8Z,11Z,14Z)) (SMP0312918)

Organism: Mus musculus
Category: Metabolite Pathway / Metabolic

## Summary
Cardiolipin (CL) is an important component of the inner mitochondrial membrane where it constitutes about 20% of the total lipid composition. It is essential for the optimal function of numerous enzymes that are involved in mitochondrial energy metabolism (Wikipedia). Cardiolipin biosynthesis occurs mainly in the mitochondria, but there also exists an alternative synthesis route for CDP-diacylglycerol that takes place in the endoplasmic reticulum. This second route may supplement this pathway. All membrane-localized enzymes are coloured dark green in the image. First, dihydroxyacetone phosphate (or glycerone phosphate) from glycolysis is used by the cytosolic enzyme glycerol-3-phosphate dehydrogenase [NAD(+)] to synthesize sn-glycerol 3-phosphate. Second, the mitochondrial outer membrane enzyme glycerol-3-phosphate acyltransferase esterifies an acyl-group to the sn-1 position of sn-glycerol 3-phosphate to form 1-acyl-sn-glycerol 3-phosphate (lysophosphatidic acid or LPA). Third, the enzyme 1-acyl-sn-glycerol-3-phosphate acyltransferase converts LPA into phosphatidic acid (PA or 1,2-diacyl-sn-glycerol 3-phosphate) by esterifying an acyl-group to the sn-2 position of the glycerol backbone. PA is then transferred to the inner mitochondrial membrane to continue cardiolipin synthesis. Fourth, magnesium-dependent phosphatidate cytidylyltransferase catalyzes the conversion of PA into CDP-diacylglycerol. Fifth, CDP-diacylglycerol--glycerol-3-phosphate 3-phosphatidyltransferase synthesizes phosphatidylglycerophosphate (PGP). Sixth, phosphatidylglycerophosphatase and protein-tyrosine phosphatase dephosphorylates PGP to form phosphatidylglycerol (PG). Last, cardiolipin synthase catalyzes the synthesis of cardiolipin by transferring a phosphatidyl group from a second CDP-diacylglycerol to PG. It requires a divalent metal cation cofactor.

## Proteins
Glycerol-3-phosphate dehydrogenase [NAD(+)], cytoplasmic (Gpd1, P13707); Glycerol-3-phosphate dehydrogenase [NAD(+)], cytoplasmic (Gpd1, Q5DTS5); 1-Acyl-sn-glycerol-3-phosphate acyltransferase epsilon (Agpat5, Q9D1E8); 1-acyl-sn-glycerol-3-phosphate acyltransferase epsilon (Agpat5, Q8CGN6); Phosphatidate cytidylyltransferase 2 (Cds2, Q99L43); Phosphatidate cytidylyltransferase 2 (Cds2, Q6NSU1); CDP-diacylglycerol--glycerol-3-phosphate 3-phosphatidyltransferase, mitochondrial (Pgs1, Q8BHF7); CDP-diacylglycerol--glycerol-3-phosphate 3-phosphatidyltransferase, mitochondrial (Pgs1, Q8R4R7); Phosphatidylglycerophosphatase and protein-tyrosine phosphatase 1 (Ptpmt1, Q66GT5); Phosphatidylglycerophosphatase and protein-tyrosine phosphatase 1 (Ptpmt1, Q9D622); Glycerol-3-phosphate acyltransferase; Cardiolipin synthase

## Genes in the diagram
Gpam, Crls1

## Metabolites
CDP-DG(14:0/20:4(5Z,8Z,11Z,14Z)); Coenzyme A; Cytidine monophosphate; Cytidine triphosphate; Dihydroxyacetone phosphate; Eicosapentaenoyl-CoA; Glycerol 3-phosphate; Hydrogen Ion; LysoPA(20:5(5Z,8Z,11Z,14Z,17Z)/0:0); NAD; NADH; PA(20:5(5Z,8Z,11Z,14Z,17Z)/16:0); PG(16:0/16:0); Phosphate; Pyrophosphate; Water

## Reactions among these elements
1. Dihydroxyacetone phosphate + NADH => Glycerol 3-phosphate + NAD; enzyme: Glycerol-3-phosphate dehydrogenase [NAD(+)], cytoplasmic (Gpd1)
2. Eicosapentaenoyl-CoA + Glycerol 3-phosphate => Coenzyme A + LysoPA(20:5(5Z,8Z,11Z,14Z,17Z)/0:0); enzyme: Glycerol-3-phosphate acyltransferase (Gpam)

## References
PMID 3027100, PMID 3755721, PMID 3015943, PMID 1721057, PMID 16682971, PMID 16141072